NAD/NADP Cofactor Biosynthesis in an organism or community that the file does not name
Subsystem of 2016_01_12_model (marichards/methanococcus), a genome-scale metabolic model of an organism or community that the file does not name. It holds 9 reactions and 6 genes.

reaction | equation | compartment | EC | gene rule | PMID
rxn02988[c0]: quinolinate synthase | Iminoaspartate + Glycerone-phosphate -> H+ + 2 H2O + Phosphate + Quinolinate | cytosol | 2.5.1.72 | mmp1242 | -
rxn02402[c0]: Nicotinate-nucleotide:pyrophosphate phosphoribosyltransferase | 2 H+ + Quinolinate + PRPP -> CO2 + PPi + Nicotinate ribonucleotide | cytosol | 2.4.2.19 | mmp0877 | -
rxn02155[c0]: ATP:nicotinamide-nucleotide adenylyltransferase | ATP + Nicotinate ribonucleotide -> PPi + Deamido-NAD | cytosol | 2.7.7.1, 2.7.7.18 | - | -
rxn00138[c0]: Deamino-NAD+:ammonia ligase (AMP-forming) | ATP + NH3 + Deamido-NAD -> NAD + PPi + AMP | cytosol | 6.3.1.5 | mmp1349 | -
rxn10060[c0]: NAD kinase (dTTP) | NAD + TTP <-> NADP + dTDP | cytosol | 2.7.1.23 | mmp1489 | -
rxn00775[c0]: ADPribose ribophosphohydrolase | H2O + ADPribose -> ribose-5-phosphate + AMP | cytosol | 3.6.1.13 | mmp0339 | -
rxn00105[c0]: ATP:nicotinamide-nucleotide adenylyltransferase | ATP + Nicotinamide ribonucleotide <-> NAD + PPi | cytosol | 2.7.7.1, 2.7.7.18 | mmp1578 | -
rxn00077[c0]: ATP:NAD+ 2'-phosphotransferase | NAD + ATP <-> NADP + ADP | cytosol | 2.7.1.23 | mmp1489 | -
rxn01265[c0]: Nicotinate D-ribonucleotide:pyrophosphate phosphoribosyltransferase | H+ + Niacin + PRPP -> PPi + Nicotinate ribonucleotide | cytosol | 2.4.2.11 | - | -

Genes: mmp1242, mmp1489, mmp1349, mmp0339, mmp1578, mmp0877